One subsystem of iDMisotopomer (dmccloskey/SBaaS), a genome-scale metabolic model of Escherichia coli str. K-12 substr. MG1655: 3 reactions and 1 gene.

1. phosphoribosylpyrophosphate synthetase, EC 2.7.6.1
   alpha-D-Ribose 5-phosphate + ATP → AMP + 5-Phospho-alpha-D-ribose 1-diphosphate + H+  (cytoplasm)
   Genes: prs [b1207]

2. PRPPS_reverse
   H+ + AMP + 5-Phospho-alpha-D-ribose 1-diphosphate → alpha-D-Ribose 5-phosphate + ATP  (cytoplasm)
   Genes: prs [b1207]

3. prpp_to_his-L
   L-Glutamine + 3 H2O + 5-Phospho-alpha-D-ribose 1-diphosphate + ATP + 2 NAD+ → 2 NADH + 5-Amino-1-(5-Phospho-D-ribosyl)imidazole-4-carboxamide + 2 Diphosphate + 5 H+ + 2-Oxoglutarate + L-Histidine + Phosphate  (cytoplasm)

Subsystem: Histidine Metabolism